Pathway: Bacterial chemotaxis - Campylobacter coli OR12
KEGG pathway ccoo02030
Organism: Campylobacter coli OR12 (Prokaryotes > Bacteria > Campylobacterota > Campylobacter)
Projected from a reference pathway through KEGG orthologs, so not all of it need apply to this organism.
Class: Cellular Processes > Cell motility

Chemotaxis is the process by which cells sense chemical gradients in their environment and then move towards more favorable conditions. In chemotaxis, events at the receptors control autophosphorylation of the CheA histidine kinase, and the phosphohistidine is the substrate for the response regulator CheY, which catalyzes the transfer of the phosphoryl group to a conserved aspartate. The resulting CheY-P can interact with the switch mechanism in the motor. This interaction causes a change in behavior, such as in direction or speed of rotation of flagella.

## Interactions and regulation (reference wiring, genes placed by orthology)
- cheA activates ATE51_01364 [cheY], cheB and cheV by phosphorylation.
- cheB activates and inhibits pctC group (pctC, pctB, mcp4_2, tsr_1, trg, tsr_2) by demethylation.
- pctC group activates the complex of cheW + cheA.
- ATE51_01364 [cheY] acts indirectly on the complex of fliN_1/fliN_2 + fliM + fliG.
- The complex of fliN_1/fliN_2 + fliM + fliG acts indirectly on the complex of pomA + motB.
- cheR activates and inhibits pctC group by methylation.
- fliN_1/fliN_2 inhibits ATE51_01364 [cheY] by dephosphorylation.

## Genes
- cheR (ATE51_01704): Chemotaxis protein methyltransferase [K00575; EC 2.1.1.80]
- fliG (ATE51_03578): Flagellar motor switch protein FliG [K02410]
- fliM (ATE51_00126): Flagellar motor switch protein FliM [K02416]
- fliN_1 (ATE51_00124): Flagellar motor switch protein FliN [K02417]
- fliN_2 (ATE51_03510): Flagellar motor switch protein FliN [K02417]
- pomA (ATE51_03538): Chemotaxis protein PomA [K02556]
- motB (ATE51_03540): Motility protein B [K02557]
- pctC (ATE51_00432): Methyl-accepting chemotaxis protein PctC [K03406]
- pctB (ATE51_01858): Methyl-accepting chemotaxis protein PctB [K03406]
- mcp4_2 (ATE51_03358): Methyl-accepting chemotaxis protein 4 [K03406]
- tsr_1 (ATE51_03714): Methyl-accepting chemotaxis protein I [K03406]
- trg (ATE51_03942): Methyl-accepting chemotaxis protein III [K03406]
- tsr_2 (ATE51_04170): Methyl-accepting chemotaxis protein I [K03406]
- cheA (ATE51_03660): Chemotaxis protein CheA [K03407; EC 2.7.13.3]
- cheW (ATE51_03662): Chemotaxis protein CheW [K03408]
- cheB (ATE51_01702): Chemotaxis response regulator protein-glutamate methylesterase [K03412; EC 3.1.1.61, 3.5.1.44]
- ATE51_01364: hypothetical protein [K03413]
- cheV (ATE51_03658): Chemotaxis protein CheV [K03415]
